A KEGG organism pathway
Organism: Mycobacterium intracellulare subsp. yongonense (Prokaryotes > Bacteria > Actinomycetota > Mycobacterium)
The steps and any description are KEGG's general ones. This genome's genes are matched to them by orthology.

## Reactions
- UDP-glucose <=> UDP-glucuronate. UDP-glucose + H2O + 2 NAD+ <=> UDP-glucuronate + 2 NADH + 2 H+ (R00286, EC 1.1.1.22). Catalysed by UDPglucose 6-dehydrogenase: OEM_30280, OEM_47430.
- Xylitol <=> D-Xylulose. Xylitol + NAD+ <=> D-Xylulose + NADH + H+ (R01896, EC 1.1.1.14). Catalysed by L-iditol 2-dehydrogenase: OEM_49620.
- D-Xylulose <=> D-Xylulose 5-phosphate. ATP + D-Xylulose <=> ADP + D-Xylulose 5-phosphate (R01639, EC 2.7.1.17). Catalysed by xylulokinase: OEM_43510.
- D-Glucose 1-phosphate => UDP-glucose. UTP + D-Glucose 1-phosphate <=> Diphosphate + UDP-glucose (R00289, EC 2.7.7.9). Catalysed by UTP--glucose-1-phosphate uridylyltransferase: OEM_09910.
- D-Ribulose 5-phosphate <=> D-Xylulose 5-phosphate (R01529, EC 5.1.3.1). Catalysed by ribulose-phosphate 3-epimerase: OEM_31760.
- D-Ribulose 1-phosphate <=> Glycerone phosphate + Glycolaldehyde (R12696, EC 4.1.2.17). Catalysed by L-fuculose-phosphate aldolase: OEM_32440, OEM_43530.

Name of this pathway: Pentose and glucuronate interconversions - Mycobacterium intracellulare subsp. yongonense
KEGG pathway myo00040
Class: Metabolism > Carbohydrate metabolism
